One subsystem of Lactobacillus crustorum JCM 15951 (Tjmoutinho/Lactobacillus), a genome-scale metabolic model of Companilactobacillus crustorum: 8 reactions and 7 genes.
The model file names no subsystems; reactions are grouped by the subsystem or pathway that their identifiers have in BiGG, VMH, KEGG or MetaCyc, so a group may be only a fragment of its pathway.

1. Nicotinamide amidohydrolase, EC 3.5.1.19, 3.5.1.4
   H2O + Nicotinamide => NH3 + Niacin  (cytosol)
   Genes: 1423737_._3_._peg_._2000

2. Nicotinate D-ribonucleotide:diphosphate phosphoribosyltransferase, EC 2.4.2.11
   PPi + Nicotinate ribonucleotide <=> PRPP + Niacin  (cytosol)
   Genes: 1423737_._3_._peg_._238

3. Nicotinate-nucleotide:pyrophosphate phosphoribosyltransferase (carboxylating), EC 2.4.2.19
   H+ + PRPP + Quinolinate => CO2 + PPi + Nicotinate ribonucleotide  (cytosol)
   Genes: 1423737_._3_._peg_._550

4. ATP:nicotinamide-nucleotide adenylyltransferase, EC 2.7.7.1, 2.7.7.18
   ATP + Nicotinate ribonucleotide <=> PPi + Deamido-NAD  (cytosol)
   Genes: 1423737_._3_._peg_._992 or 1423737_._3_._peg_._992

5. deamido-NAD+:ammonia ligase (AMP-forming), EC 6.3.1.5, 6.3.5.1
   ATP + NH3 + Deamido-NAD => NAD + PPi + AMP + 2 H+  (cytosol)
   Genes: 1423737_._3_._peg_._239

6. ATP:N-ribosylnicotinamide 5'-phosphotransferase, EC 2.7.1.22
   ATP + N-Ribosylnicotinamide <=> ADP + H+ + Nicotinamide ribonucleotide  (cytosol)
   Genes: 1423737_._3_._peg_._1469

7. ATP:nicotinamide-nucleotide adenylyltransferase, EC 2.7.7.1, 2.7.7.18
   ATP + Nicotinamide ribonucleotide <=> NAD + PPi  (cytosol)
   Genes: 1423737_._3_._peg_._992

8. ATP:NAD+ 2'-phosphotransferase, EC 2.7.1.23
   ATP + NAD <=> NADP + ADP + H+  (cytosol)
   Genes: 1423737_._3_._peg_._457

Subsystem: Nicotinate and nicotinamide metabolism